A KEGG organism pathway
Organism: Sphingobium sp. MI1205 (Prokaryotes > Bacteria > Alphaproteobacteria > Sphingobium)
Derived from the reference map by orthology, which does not show that the pathway is active here.

Reaction sequence 1:
(1) UDP-glucose => UDP-glucuronate. UDP-glucose + H2O + 2 NAD+ <=> UDP-glucuronate + 2 NADH + 2 H+ (R00286, EC 1.1.1.22). Catalysed by UDPglucose 6-dehydrogenase: K663_09305, K663_10750.
(2) UDP-glucuronate <=> UDP-D-galacturonate (R01385, EC 5.1.3.6). Catalysed by UDP-glucuronate 4-epimerase: K663_03710.

Further reactions:
D-Glucuronolactone <=> D-Glucarate. D-Glucuronolactone + NAD+ + 2 H2O <=> D-Glucarate + NADH + H+ (R02957, EC 1.2.1.3). Catalysed by aldehyde dehydrogenase (NAD+): K663_05895.
2,5-Dioxopentanoate <=> 2-Oxoglutarate. 2,5-Dioxopentanoate + NADP+ + H2O <=> 2-Oxoglutarate + NADPH + H+ (R00264, EC 1.2.1.26, 1.2.1.3). Catalysed by aldehyde dehydrogenase (NAD+): K663_05895; 2,5-dioxopentanoate dehydrogenase: K663_01045.

Name of this pathway: Ascorbate and aldarate metabolism - Sphingobium sp. MI1205
KEGG pathway spmi00053
Class: Metabolism > Carbohydrate metabolism

Modules complete in this genome:
UDP-GlcA/GalA biosynthesis, UDP-Glc => UDP-GlcA => UDP-GalA (M00999)
